Carbohydrate Metabolism: Glycolysis / Gluconeogenesis in an organism or community that the file does not name
Subsystem of iRJ1321_auto (svooss/iSO1949_N_oceanica-GEM), a genome-scale metabolic model of an organism or community that the file does not name. It holds 3 reactions and 17 genes.

1. Pyruvate dehydrogenase complex (NanoG0419), EC 1.2.4.1, 2.3.1.12, 1.8.1.4
   Nicotinamide adenine dinucleotide + Pyruvate + Coenzyme A → Reduced nicotinamide adenine dinucleotide + Carbon dioxide + Acetyl coenzyme A  (cytoplasm)
   Genes: (Naga_100064g27 or Naga_101735g1 or Naga_101326g1 or Naga_100130g6 or Naga_100136g4 or Naga_101324g2) and (Naga_100039g1 or Naga_100001g181 or Naga_100050g7) and (Naga_100257g2 or Naga_100065g5 or Naga_100594g3 or Naga_100165g9 or Naga_100605g1 or Naga_100008g2 or Naga_100006g108 or Naga_100258g1)

2. Pyruvate dehydrogenase complex (NanoG0420), EC 1.2.4.1, 2.3.1.12, 1.8.1.4
   Nicotinamide adenine dinucleotide + Pyruvate + Coenzyme A → Reduced nicotinamide adenine dinucleotide + Carbon dioxide + Acetyl coenzyme A  (chloroplast)
   Genes: (Naga_100064g27 or Naga_101735g1 or Naga_101326g1 or Naga_100130g6 or Naga_100136g4 or Naga_101324g2) and (Naga_100039g1 or Naga_100001g181 or Naga_100050g7) and (Naga_100257g2 or Naga_100065g5 or Naga_100594g3 or Naga_100165g9 or Naga_100605g1 or Naga_100008g2 or Naga_100006g108 or Naga_100258g1)

3. Pyruvate dehydrogenase complex (NanoG0421), EC 1.2.4.1, 2.3.1.12, 1.8.1.4
   Pyruvate + Nicotinamide adenine dinucleotide + Coenzyme A → Carbon dioxide + Reduced nicotinamide adenine dinucleotide + Acetyl coenzyme A  (mitochondrion)
   Genes: (Naga_100064g27 or Naga_101735g1 or Naga_101326g1 or Naga_100130g6 or Naga_100136g4 or Naga_101324g2) and (Naga_100039g1 or Naga_100001g181 or Naga_100050g7) and (Naga_100257g2 or Naga_100065g5 or Naga_100594g3 or Naga_100165g9 or Naga_100605g1 or Naga_100008g2 or Naga_100006g108 or Naga_100258g1)

Genes: Naga_100064g27, Naga_101735g1, Naga_101326g1, Naga_100130g6, Naga_100136g4, Naga_101324g2, Naga_100039g1, Naga_100001g181, Naga_100050g7, Naga_100257g2, Naga_100065g5, Naga_100594g3, Naga_100165g9, Naga_100605g1, Naga_100008g2, Naga_100006g108, Naga_100258g1